ptrich_4.1 (samseaver/Biochem_Informed_Mechanistic_Gradient_Opt): Exchange and demand reactions
Organism: an organism or community that the file does not name
8 reactions.

Boundary reactions, cytosol, both ways: NH3; Phosphate; Sulfate; CO2; H2O; H+; hn; O2.